AGORA2 Vibrio parahaemolyticus BB22OP: Pyrimidine synthesis
Organism: Vibrio parahaemolyticus BB22OP
23 reactions and 23 genes.

1. Carbamoyl-Phosphate Synthase (Glutamine-Hydrolysing) (CBPS), EC 6.3.5.5
   2 ATP + L-glutamine + Water + Bicarbonate => 2 ADP + Carbamoyl phosphate + L-glutamate + 2 proton + hydrogenphosphate  (cytosol)
   Genes: 1211705.3.452_4.peg or 1211705.3.453_1.peg

2. aspartate carbamoyltransferase (ASPCT), EC 2.1.3.2
   L-aspartate + Carbamoyl phosphate => N-Carbamoyl-L-aspartate + proton + hydrogenphosphate  (cytosol)
   Genes: 1211705.3.2515_5.peg

3. Dihydroorotase (DHORTS), EC 3.5.2.3
   (S)-dihydroorotate + Water <=> N-Carbamoyl-L-aspartate + proton  (cytosol)
   Genes: 1211705.3.3372_6.peg

4. CTP Synthase (Glutamine) (CTPS2), EC 6.3.4.2
   ATP + L-glutamine + Water + UTP => ADP + CTP + L-glutamate + 2 proton + hydrogenphosphate  (cytosol)
   Genes: 1211705.3.2427_19.peg

5. dihydoorotic acid dehydrogenase (quinone8) (DHORD2), EC 1.3.5.2
   (S)-dihydroorotate + Ubiquinone-8 => Orotate + Ubiquinol-8  (cytosol)
   Genes: 1211705.3.1478_12.peg

6. Orotidine-5-phosphate pyrophosphate phosphoribosyltransferase (OROTPT), EC 2.4.2.10
   Orotate + 5-Phospho-alpha-D-ribose 1-diphosphate => Orotidine 5-phosphate + Diphosphate  (cytosol)
   Genes: 1211705.3.186_13.peg

7. Orotidine-5-Phosphate Decarboxylase (OMPDC), EC 4.1.1.23
   proton + Orotidine 5-phosphate => Carbon dioxide + UMP  (cytosol)
   Genes: 1211705.3.1895_14.peg

8. dihydroorotic acid (menaquinone-8) (DHORD5), EC 1.3.5.2
   (S)-dihydroorotate + Menaquinone 8 => Menaquinol 8 + Orotate  (cytosol)
   Genes: 1211705.3.1478_12.peg

9. Uridine Kinase (ATP:Uridine) (URIK1), EC 2.7.1.213, 2.7.1.48
   ATP + Uridine => ADP + proton + UMP  (cytosol)
   Genes: VPBB_RS09670 or WP_005461598.1

10. cytidine kinase (dCTP:Cytidine) (URIK10), EC 2.7.1.48
   Cytidine + dCTP => CMP + dCDP + proton  (cytosol)
   Genes: VPBB_RS09670

11. cytidine kinase (dUTP:Cytidine) (URIK11), EC 2.7.1.48
   Cytidine + dUTP => CMP + dUDP + proton  (cytosol)
   Genes: VPBB_RS09670

12. cytidine kinase (dATP:Cytidine) (URIK12), EC 2.7.1.48
   Cytidine + dATP => CMP + dADP + proton  (cytosol)
   Genes: VPBB_RS09670

13. cytidine kinase (dGTP:Cytidine) (URIK13), EC 2.7.1.48
   Cytidine + dGTP => CMP + dGDP + proton  (cytosol)
   Genes: VPBB_RS09670

14. cytidine kinase (dTTP:Cytidine) (URIK14), EC 2.7.1.48
   Cytidine + dTTP => CMP + dTDP + proton  (cytosol)
   Genes: VPBB_RS09670

15. uridine kinase (GTP:Uridine) (URIK2), EC 2.7.1.48
   GTP + Uridine => GDP + proton + UMP  (cytosol)
   Genes: VPBB_RS09670 or WP_005461598.1

16. uridine kinase (ITP:Uridine) (URIK3), EC 2.7.1.48
   ITP(3-) + Uridine => proton + IDP(3-) + UMP  (cytosol)
   Genes: VPBB_RS09670 or WP_005461598.1

17. uridine kinase (UTP:Uridine) (URIK4), EC 2.7.1.48
   Uridine + UTP => proton + UDP + UMP  (cytosol)
   Genes: VPBB_RS09670

18. uridine kinase (dCTP:Uridine) (URIK5), EC 2.7.1.48
   dCTP + Uridine => dCDP + proton + UMP  (cytosol)
   Genes: VPBB_RS09670

19. uridine kinase (dUTP:Uridine) (URIK6), EC 2.7.1.48
   dUTP + Uridine => dUDP + proton + UMP  (cytosol)
   Genes: VPBB_RS09670

20. uridine kinase (dATP:Uridine) (URIK7), EC 2.7.1.48
   dATP + Uridine => dADP + proton + UMP  (cytosol)
   Genes: VPBB_RS09670

21. uridine kinase (dGTP:Uridine) (URIK8), EC 2.7.1.48
   dGTP + Uridine => dGDP + proton + UMP  (cytosol)
   Genes: VPBB_RS09670

22. uridine kinase (dTTP:Uridine) (URIK9), EC 2.7.1.48
   dTTP + Uridine => dTDP + proton + UMP  (cytosol)
   Genes: VPBB_RS09670

23. yUMP synthetase (YUMPS), EC 4.2.1.70
   alpha-D-Ribose 5-phosphate + uracil <=> Water + Pseudouridine 5-phosphate  (cytosol)
   Genes: (VPBB_RS11565 and VPBB_RS10200) or ((VPBB_RS09640 or WP_015297037.1) and (WP_015312756.1 or VPBB_RS15500 or VPBB_RS12815) and VPBB_RS09120 and VPBB_RS05815 and (WP_015296471.1 or VPBB_RS04935) and (WP_005460300.1 or VPBB_RS02670))

Genes: 1211705.3.2515_5.peg, 1211705.3.452_4.peg, 1211705.3.453_1.peg, 1211705.3.2427_19.peg, 1211705.3.1478_12.peg, 1211705.3.3372_6.peg, 1211705.3.1895_14.peg, 1211705.3.186_13.peg, VPBB_RS09670, WP_005461598.1, VPBB_RS11565, VPBB_RS10200, VPBB_RS09640, WP_015297037.1, WP_015312756.1, VPBB_RS15500, VPBB_RS12815, VPBB_RS09120, VPBB_RS05815, WP_015296471.1, VPBB_RS04935, WP_005460300.1, VPBB_RS02670